# Cardiolipin Biosynthesis CL(16:1(9Z)/18:0/18:1(11Z)/18:1(11Z)) (SMP0098778, PW099801)

Organism: Drosophila melanogaster
Category: Metabolic

## Description
Cardiolipin (CL) is an important component of the inner mitochondrial membrane where it constitutes about 20% of the total lipid composition. It is essential for the optimal function of numerous enzymes that are involved in mitochondrial energy metabolism (Wikipedia). Cardiolipin biosynthesis occurs mainly in the mitochondria, but there also exists an alternative synthesis route for CDP-diacylglycerol that takes place in the endoplasmic reticulum. This second route may supplement this pathway. All membrane-localized enzymes are coloured dark green in the image. First, dihydroxyacetone phosphate (or glycerone phosphate) from glycolysis is used by the cytosolic enzyme glycerol-3-phosphate dehydrogenase [NAD(+)] to synthesize sn-glycerol 3-phosphate. Second, the mitochondrial outer membrane enzyme glycerol-3-phosphate acyltransferase esterifies an acyl-group to the sn-1 position of sn-glycerol 3-phosphate to form 1-acyl-sn-glycerol 3-phosphate (lysophosphatidic acid or LPA). Third, the enzyme 1-acyl-sn-glycerol-3-phosphate acyltransferase converts LPA into phosphatidic acid (PA or 1,2-diacyl-sn-glycerol 3-phosphate) by esterifying an acyl-group to the sn-2 position of the glycerol backbone. PA is then transferred to the inner mitochondrial membrane to continue cardiolipin synthesis. Fourth, magnesium-dependent phosphatidate cytidylyltransferase catalyzes the conversion of PA into CDP-diacylglycerol. Fifth, CDP-diacylglycerol--glycerol-3-phosphate 3-phosphatidyltransferase synthesizes phosphatidylglycerophosphate (PGP). Sixth, phosphatidylglycerophosphatase and protein-tyrosine phosphatase dephosphorylates PGP to form phosphatidylglycerol (PG). Last, cardiolipin synthase catalyzes the synthesis of cardiolipin by transferring a phosphatidyl group from a second CDP-diacylglycerol to PG. It requires a divalent metal cation cofactor.

## Proteins
Phosphatidate cytidylyltransferase (CdsA-RA, B6IDT4); BcDNA.GH07066 (mino, Q9Y137); 1-acyl-sn-glycerol-3-phosphate acyltransferase (Agpat1, Q9VYJ4); Glycerol-3-phosphate dehydrogenase [NAD(+)], cytoplasmic (Gpdh, Q9VML0); CDP-diacylglycerol--glycerol-3-phosphate 3-phosphatidyltransferase (PL D, Q9VE36); Phosphatidylglycerophosphatase and protein-tyrosine phosphatase 1 (PTPMT1, Q9VCI6); Probable cardiolipin synthase (CMP-forming) (CLS, Q9VBN4)

## Metabolites
CDP-DG(16:1(9Z)/18:0); CDP-DG(18:1(11Z)/18:1(11Z)); CL(16:1(9Z)/18:0/18:1(11Z)/18:1(11Z)); Coenzyme A; Cytidine monophosphate; Cytidine triphosphate; Dihydroxyacetone phosphate; Glycerol 3-phosphate; Hydrogen Ion; LPA(16:1(9Z)/0:0); NAD; NADH; PA(16:1(9Z)/18:0); PG(16:1(9Z)/18:0); PGP(16:1(9Z)/18:0); Palmitoleyl-CoA; Phosphate; Pyrophosphate; Stearoyl-CoA; Water

## Reactions and transport
1. NADH + Dihydroxyacetone phosphate + Hydrogen Ion => NAD + Glycerol 3-phosphate; enzyme: Glycerol-3-phosphate dehydrogenase [NAD(+)], cytoplasmic (Gpdh)
2. Palmitoleyl-CoA + Glycerol 3-phosphate => Coenzyme A + LPA(16:1(9Z)/0:0); enzyme: BcDNA.GH07066 (mino)
3. Stearoyl-CoA + LPA(16:1(9Z)/0:0) => Coenzyme A + PA(16:1(9Z)/18:0); enzyme: 1-acyl-sn-glycerol-3-phosphate acyltransferase (Agpat1)
4. Transport: PA(16:1(9Z)/18:0) [Mitochondrial Outer Membrane] => PA(16:1(9Z)/18:0) [Mitochondrial Inner Membrane]
5. PA(16:1(9Z)/18:0) + Cytidine triphosphate => Pyrophosphate + CDP-DG(16:1(9Z)/18:0); enzyme: Phosphatidate cytidylyltransferase (CdsA-RA); EC 2.7.7.41
6. CDP-DG(16:1(9Z)/18:0) + Glycerol 3-phosphate => PGP(16:1(9Z)/18:0) + Cytidine monophosphate; enzyme: CDP-diacylglycerol--glycerol-3-phosphate 3-phosphatidyltransferase (PL D); EC 2.7.8.5
7. PGP(16:1(9Z)/18:0) + Water => PG(16:1(9Z)/18:0) + Phosphate; enzyme: Phosphatidylglycerophosphatase and protein-tyrosine phosphatase 1 (PTPMT1)
8. PG(16:1(9Z)/18:0) + CDP-DG(18:1(11Z)/18:1(11Z)) => Cytidine monophosphate + CL(16:1(9Z)/18:0/18:1(11Z)/18:1(11Z)); enzyme: Probable cardiolipin synthase (CMP-forming) (CLS)

## Linked pathways
Glycolysis via Dihydroxyacetone phosphate